1262999.0 (lanl/friendlyNets): ubiquinol-8 biosynthesis (eukaryotic)
Organism: Firmicutes bacterium CAG:103
3 reactions.
The model file names no subsystems; reactions are grouped by the subsystem or pathway that their identifiers have in BiGG, VMH, KEGG or MetaCyc, so a group may be only a fragment of its pathway.

- NADPH + O2 + H+ + 3-Octaprenyl-4-hydroxybenzoate => 3,4-dihydroxy-5-all-trans-octaprenylbenzoate + H2O + NADP in the cytosol. RXN-9277 (EC 1.14.13.-), no gene assigned.
- S-Adenosyl-L-methionine + 3,4-dihydroxy-5-all-trans-octaprenylbenzoate => S-Adenosyl-homocysteine + H+ + 3-(3,7,11,15,19,23-octamethyltetracosa-2,6,10,14,18,22-hexaenyl) -4-hydroxy-5-methoxy-benzoic acid in the cytosol. 3-octaprenyl-4,5-dihydroxybenzoate methyltransferase (EC 2.1.1.114), no gene assigned.
- 3-(3,7,11,15,19,23-octamethyltetracosa-2,6,10,14,18,22-hexaenyl) -4-hydroxy-5-methoxy-benzoic acid + H+ => CO2 + 2-Octaprenyl-6-methoxyphenol in the cytosol. RXN-9283 (EC 4.1.1.-), no gene assigned.